A KEGG organism pathway
Organism: Klebsiella ornithinolytica B6 (Prokaryotes > Bacteria > Enterobacteria > Klebsiella) (part 9 of 11)
Genes are placed on KEGG's reference pathway by orthology. The organism may not use every step.

[Further reactions]
  meso-2,6-Diaminoheptanedioate <=> UDP-N-acetylmuramoyl-L-alanyl-gamma-D-glutamyl-meso-2,6-diaminopimelate. ATP + UDP-N-acetylmuramoyl-L-alanyl-D-glutamate + meso-2,6-Diaminoheptanedioate <=> ADP + Orthophosphate + UDP-N-acetylmuramoyl-L-alanyl-gamma-D-glutamyl-meso-2,6-diaminopimelate (R02788, EC 6.3.2.13). Catalysed by UDP-N-acetylmuramoyl-L-alanyl-D-glutamate--2,6-diaminopimelate ligase: murE (RORB6_14795).
  UDP-N-acetylmuramoyl-L-alanyl-gamma-D-glutamyl-meso-2,6-diaminopimelate <=> UDP-N-acetylmuramoyl-L-alanyl-D-glutamyl-6-carboxy-L-lysyl-D-alanyl-D-alanine. ATP + UDP-N-acetylmuramoyl-L-alanyl-gamma-D-glutamyl-meso-2,6-diaminopimelate + D-Alanyl-D-alanine <=> ADP + Orthophosphate + UDP-N-acetylmuramoyl-L-alanyl-D-glutamyl-6-carboxy-L-lysyl-D-alanyl-D-alanine (R04617, EC 6.3.2.10). Catalysed by UDP-N-acetylmuramoyl-tripeptide--D-alanyl-D-alanine ligase: murF (RORB6_14790).
  UDP-N-acetylmuramoyl-L-alanyl-D-glutamyl-6-carboxy-L-lysyl-D-alanyl-D-alanine <=> Undecaprenyl-diphospho-N-acetylmuramoyl-L-alanyl-D-glutamyl-meso-2,6-diaminopimeloyl-D-alanyl-D-alanine. UDP-N-acetylmuramoyl-L-alanyl-D-glutamyl-6-carboxy-L-lysyl-D-alanyl-D-alanine + di-trans,poly-cis-Undecaprenyl phosphate <=> UMP + Undecaprenyl-diphospho-N-acetylmuramoyl-L-alanyl-D-glutamyl-meso-2,6-diaminopimeloyl-D-alanyl-D-alanine (R05630, EC 2.7.8.13). Catalysed by phospho-N-acetylmuramoyl-pentapeptide-transferase: mraY (RORB6_14785).
  Undecaprenyl-diphospho-N-acetylmuramoyl-L-alanyl-D-glutamyl-meso-2,6-diaminopimeloyl-D-alanyl-D-alanine <=> Undecaprenyl-diphospho-N-acetylmuramoyl-(N-acetylglucosamine)-L-alanyl-D-glutamyl-meso-2,6-diaminopimeloyl-D-alanyl-D-alanine. Undecaprenyl-diphospho-N-acetylmuramoyl-L-alanyl-D-glutamyl-meso-2,6-diaminopimeloyl-D-alanyl-D-alanine + UDP-N-acetyl-alpha-D-glucosamine <=> Undecaprenyl-diphospho-N-acetylmuramoyl-(N-acetylglucosamine)-L-alanyl-D-glutamyl-meso-2,6-diaminopimeloyl-D-alanyl-D-alanine + UDP (R05032, EC 2.4.1.227). Catalysed by UDP-N-acetylglucosamine--N-acetylmuramyl-(pentapeptide) pyrophosphoryl-undecaprenol N-acetylglucosamine transferase: murG (RORB6_14770).
  UDP-glucose <=> D-Glucose 1-phosphate. UDP-glucose + H2O <=> UMP + D-Glucose 1-phosphate (R00287, EC 3.6.1.9). Catalysed by nucleoside triphosphate diphosphatase: mazG.
  Sucrose <=> D-Glucose + D-Fructose. Sucrose + H2O <=> D-Fructose + D-Glucose (R00801, EC 3.2.1.20, 3.2.1.26). Catalysed by alpha-glucosidase: RORB6_10925, RORB6_13505; beta-fructofuranosidase: RORB6_12515, RORB6_23270.
  alpha,alpha-Trehalose <=> D-Glucose. alpha,alpha-Trehalose + H2O <=> 2 D-Glucose (R00010, EC 3.2.1.28). Catalysed by alpha,alpha-trehalase: treA (RORB6_03345), treF (RORB6_19980).
  UDP-glucose <=> alpha,alpha'-Trehalose 6-phosphate. UDP-glucose + alpha-D-Glucose 6-phosphate <=> UDP + alpha,alpha'-Trehalose 6-phosphate (R02737, EC 2.4.1.15). Catalysed by trehalose 6-phosphate synthase: RORB6_02785.
  alpha,alpha'-Trehalose 6-phosphate <=> D-Glucose. H2O + alpha,alpha'-Trehalose 6-phosphate <=> D-Glucose + D-Glucose 6-phosphate (R00837, EC 3.2.1.122, 3.2.1.93). Catalysed by trehalose-6-phosphate hydrolase: RORB6_16320; maltose-6'-phosphate glucosidase: RORB6_18825.
  alpha,alpha'-Trehalose 6-phosphate <=> alpha,alpha-Trehalose. alpha,alpha'-Trehalose 6-phosphate + H2O <=> alpha,alpha-Trehalose + Orthophosphate (R02778, EC 3.1.3.12). Catalysed by trehalose 6-phosphate phosphatase: RORB6_02780.
  UDP-glucose <=> Cellulose. UDP-glucose + Cellulose <=> UDP + Cellulose (R02889, EC 2.4.1.12). Catalysed by cellulose synthase (UDP-forming): RORB6_19850, bcsA (RORB6_19910).
  Cellobiose <=> D-Glucose. Cellobiose + H2O <=> 2 D-Glucose (R00306, EC 3.2.1.21). Catalysed by beta-glucosidase: RORB6_01675, RORB6_08330.
  Cellodextrin <=> Cellobiose. Cellodextrin + (n-2) H2O <=> (n-2) D-Glucose + Cellobiose (R02887, EC 3.2.1.21). Catalysed by beta-glucosidase: RORB6_01675, RORB6_08330.
  beta-D-Glucoside <=> D-Glucose. beta-D-Glucoside + H2O <=> D-Glucose + ROH (R03527, EC 3.2.1.21). Catalysed by beta-glucosidase: RORB6_01675, RORB6_08330.
  D-Glucuronolactone <=> D-Glucarate. D-Glucuronolactone + NAD+ + 2 H2O <=> D-Glucarate + NADH + H+ (R02957, EC 1.2.1.3). Catalysed by aldehyde dehydrogenase (NAD+): RORB6_01060.
  D-Glucarate <=> 5-Dehydro-4-deoxy-D-glucarate. D-Glucarate <=> 5-Dehydro-4-deoxy-D-glucarate + H2O (R02752, EC 4.2.1.40). Catalysed by glucarate dehydratase: gudD (RORB6_23640).
  5-Dehydro-4-deoxy-D-glucarate <=> 2-Hydroxy-3-oxopropanoate. 5-Dehydro-4-deoxy-D-glucarate <=> Pyruvate + 2-Hydroxy-3-oxopropanoate (R02754, EC 4.1.2.20). Catalysed by 2-dehydro-3-deoxyglucarate aldolase: RORB6_21685.
  D-Glucarate <=> 2-Dehydro-3-deoxy-D-glucarate. D-Glucarate <=> 2-Dehydro-3-deoxy-D-glucarate + H2O (R08056, EC 4.2.1.40). Catalysed by glucarate dehydratase: gudD.
  L-Gulonate <=> D-Fructuronate. L-Gulonate + NAD+ <=> D-Fructuronate + NADH + H+ (R10848, EC 1.1.1.380). Catalysed by L-gulonate 5-dehydrogenase: RORB6_05610.
  3-Dehydro-L-gulonate <=> (4R,5S)-4,5,6-Trihydroxy-2,3-dioxohexanoate. 3-Dehydro-L-gulonate + NAD+ <=> (4R,5S)-4,5,6-Trihydroxy-2,3-dioxohexanoate + NADH + H+ (R02637, EC 1.1.1.130). Catalysed by 3-dehydro-L-gulonate 2-dehydrogenase: RORB6_19620.
  3-Dehydro-L-gulonate <=> (4R,5S)-4,5,6-Trihydroxy-2,3-dioxohexanoate. 3-Dehydro-L-gulonate + NADP+ <=> (4R,5S)-4,5,6-Trihydroxy-2,3-dioxohexanoate + NADPH + H+ (R02639, EC 1.1.1.130). Catalysed by 3-dehydro-L-gulonate 2-dehydrogenase: RORB6_19620.
  3-Dehydro-L-gulonate <=> 3-Dehydro-L-gulonate 6-phosphate. 3-Dehydro-L-gulonate + ATP <=> 3-Dehydro-L-gulonate 6-phosphate + ADP (R07127, EC 2.7.1.53). Catalysed by L-xylulokinase: RORB6_19600.
  L-Xylulose <=> L-Xylulose 5-phosphate. ATP + L-Xylulose <=> ADP + L-Xylulose 5-phosphate (R01901, EC 2.7.1.53). Catalysed by L-xylulokinase: RORB6_19600.
  L-Xylulose <=> L-Xylulose 1-phosphate. ATP + L-Xylulose <=> ADP + L-Xylulose 1-phosphate (R01902, EC 2.7.1.5). Catalysed by rhamnulokinase: rhaB (RORB6_18240).
  L-Xylulose 1-phosphate <=> Glycolaldehyde. L-Xylulose 1-phosphate <=> Glycerone phosphate + Glycolaldehyde (R01785, EC 4.1.2.19). Catalysed by rhamnulose-1-phosphate aldolase: RORB6_18250.
  L-Arabinose <=> L-Ribulose (R01761, EC 5.3.1.4). Catalysed by L-arabinose isomerase: RORB6_14910, RORB6_21210, RORB6_21215.
  O-Succinyl-L-homoserine <=> 2-Oxobutanoate. O-Succinyl-L-homoserine + H2O <=> 2-Oxobutanoate + Succinate + Ammonia (R00999, EC 2.5.1.48). Catalysed by cystathionine gamma-synthase: RORB6_18140.
  O-Succinyl-L-homoserine <=> L-Homocysteine. O-Succinyl-L-homoserine + Hydrogen sulfide <=> L-Homocysteine + Succinate (R01288, EC 2.5.1.48). Catalysed by cystathionine gamma-synthase: RORB6_18140.
  Toluate <=> cis-1,2-Dihydroxy-4-methylcyclohexa-3,5-diene-1-carboxylate. Toluate + Oxygen + NADPH + H+ <=> cis-1,2-Dihydroxy-4-methylcyclohexa-3,5-diene-1-carboxylate + NADP+ (R05291, EC 1.14.12.-). Catalysed by benzoate/toluate 1,2-dioxygenase subunit alpha: RORB6_06770; benzoate/toluate 1,2-dioxygenase subunit beta: RORB6_06765; benzoate/toluate 1,2-dioxygenase reductase component: RORB6_06760.
  cis-1,2-Dihydroxy-4-methylcyclohexa-3,5-diene-1-carboxylate <=> 4-Methylcatechol. cis-1,2-Dihydroxy-4-methylcyclohexa-3,5-diene-1-carboxylate + NADP+ <=> 4-Methylcatechol + CO2 + NADPH + H+ (R05293, EC 1.3.1.67). Catalysed by dihydroxycyclohexadiene carboxylate dehydrogenase: benD.
  Indolepyruvate <=> Indole-3-acetaldehyde. Indolepyruvate <=> Indole-3-acetaldehyde + CO2 (R01974, EC 4.1.1.74). Catalysed by indolepyruvate decarboxylase: RORB6_00760.
  Indole-3-acetaldehyde <=> Indole-3-acetate. Indole-3-acetaldehyde + NAD+ + H2O <=> Indole-3-acetate + NADH + H+ (R02678, EC 1.2.1.3). Catalysed by aldehyde dehydrogenase (NAD+): RORB6_01060.
  (Indol-3-yl)acetamide <=> Indole-3-acetate. (Indol-3-yl)acetamide + H2O <=> Indole-3-acetate + Ammonia (R03096, EC 3.5.1.4). Catalysed by amidase: RORB6_12225, RORB6_23130.
  Phenylacetyl-CoA <=> Phenylacetic acid. Phenylacetyl-CoA + H2O <=> Phenylacetic acid + CoA (R09840, EC 3.1.2.-). Catalysed by acyl-CoA thioesterase: RORB6_07505.
  3-Oxoadipyl-CoA <=> 3-Oxoadipate. Succinyl-CoA + 3-Oxoadipate <=> Succinate + 3-Oxoadipyl-CoA (R02990, EC 2.8.3.6). Catalysed by 3-oxoadipate CoA-transferase, alpha subunit: RORB6_05340; 3-oxoadipate CoA-transferase, beta subunit: RORB6_05345.
  3,4-Dihydroxyphenylacetaldehyde <=> 3,4-Dihydroxyphenylacetate. 3,4-Dihydroxyphenylacetaldehyde + NAD+ + H2O <=> 3,4-Dihydroxyphenylacetate + NADH + H+ (R03300, EC 1.2.1.39). Catalysed by phenylacetaldehyde dehydrogenase: RORB6_07580, RORB6_12380.
  3-Hydroxyanthranilate <=> Cinnavalininate. 2 3-Hydroxyanthranilate + 4 Oxygen <=> Cinnavalininate + 2 Superoxide + 2 Hydrogen peroxide + 2 H+ (R02670, EC 1.11.1.21, 1.11.1.6). Catalysed by catalase: katE (RORB6_08485); catalase-peroxidase: RORB6_06525.
  Nicotinate D-ribonucleotide <=> Nicotinate. Nicotinate D-ribonucleotide + Diphosphate + ADP + Orthophosphate <=> Nicotinate + 5-Phospho-alpha-D-ribose 1-diphosphate + ATP + H2O + H+ (R01724, EC 6.3.4.21). Catalysed by nicotinate phosphoribosyltransferase: RORB6_10340.
  Nicotinate <=> Nicotinamide. Nicotinamide + H2O <=> Nicotinate + Ammonia (R01268, EC 3.5.1.19). Catalysed by nicotinamidase/pyrazinamidase: RORB6_08665.
  Nicotinate D-ribonucleotide <=> Deamino-NAD+. Deamino-NAD+ + H2O <=> AMP + Nicotinate D-ribonucleotide (R03004, EC 3.6.1.22, 3.6.1.9). Catalysed by NAD+ diphosphatase: nudC (RORB6_17535); nucleoside triphosphate diphosphatase: mazG.
  Nicotinate D-ribonucleotide <=> Nicotinate D-ribonucleoside. Nicotinate D-ribonucleotide + H2O <=> Nicotinate D-ribonucleoside + Orthophosphate (R03346, EC 3.1.3.5). Catalysed by 5'-nucleotidase: RORB6_11625; 5'/3'-nucleotidase: RORB6_15870, surE; 5'-nucleotidase / UDP-sugar diphosphatase: ushA.
  Nicotinate D-ribonucleoside <=> Nicotinate. Nicotinate D-ribonucleoside + Orthophosphate <=> Nicotinate + alpha-D-Ribose 1-phosphate + H+ (R02295, EC 2.4.2.1). Catalysed by purine-nucleoside phosphorylase: RORB6_15280.
  NAD+ <=> NADP+. ATP + NAD+ <=> ADP + NADP+ (R00104, EC 2.7.1.23). Catalysed by NAD+ kinase: ppnK (RORB6_24540).
  NAD+ <=> NADP+. NADPH + NAD+ <=> NADP+ + NADH (R00112, EC 1.6.1.1). Catalysed by NAD(P) transhydrogenase: RORB6_18065.
  NAD+ <=> Nicotinamide. NAD+ + Histone N6-acetyl-L-lysine + H2O <=> Nicotinamide + Histone-L-lysine + O-Acetyl-ADP-ribose + H+ (R10633, EC 2.3.1.286). Catalysed by NAD-dependent protein deacetylase/lipoamidase: RORB6_09070.
  NAD+ <=> Nicotinamide. NAD+ + Protein N6-acetyl-L-lysine + H2O <=> Nicotinamide + Protein lysine + O-Acetyl-ADP-ribose + H+ (R10634, EC 2.3.1.286). Catalysed by NAD-dependent protein deacetylase/lipoamidase: RORB6_09070.
  NAD+ <=> NADP+. NADPH + NAD+ + H+ <=> NADP+ + NADH + H+ (R13176, EC 7.1.1.1). Catalysed by proton-translocating NAD(P)+ transhydrogenase subunit alpha: pntA (RORB6_05275); proton-translocating NAD(P)+ transhydrogenase subunit beta: pntB (RORB6_05280).
  dGDP <=> dGTP. dGTP + Pyruvate <=> dGDP + Phosphoenolpyruvate (R01858, EC 2.7.1.40). Catalysed by pyruvate kinase: RORB6_02920, RORB6_04220.
  dGDP <=> dGMP. ATP + dGMP <=> ADP + dGDP (R02090, EC 2.7.4.8). Catalysed by guanylate kinase: gmk.
  dCDP <=> dCMP. ATP + dCMP <=> ADP + dCDP (R01665, EC 2.7.4.25). Catalysed by CMP/dCMP kinase: cmk.
  L-Alanine <=> D-Alanine (R00401, EC 5.1.1.1). Catalysed by alanine racemase: dadX (RORB6_03240), RORB6_17265.
  (1R,6S)-1,6-Dihydroxycyclohexa-2,4-diene-1-carboxylate <=> Benzoate. Benzoate + NADPH + H+ + Oxygen <=> (1R,6S)-1,6-Dihydroxycyclohexa-2,4-diene-1-carboxylate + NADP+ (R05622, EC 1.14.12.10). Catalysed by benzoate/toluate 1,2-dioxygenase subunit alpha: RORB6_06770; benzoate/toluate 1,2-dioxygenase subunit beta: RORB6_06765; benzoate/toluate 1,2-dioxygenase reductase component: RORB6_06760.
  Formate <=> CO2. Formate + NAD+ <=> H+ + CO2 + NADH (R00519, EC 1.17.1.9). Catalysed by formate dehydrogenase major subunit: RORB6_18375, RORB6_18380; formate dehydrogenase iron-sulfur subunit: RORB6_18385; formate dehydrogenase subunit gamma: RORB6_18390.
  4-Guanidinobutanamide <=> 4-Guanidinobutanoate. 4-Guanidinobutanamide + H2O <=> 4-Guanidinobutanoate + Ammonia (R03180, EC 3.5.1.4). Catalysed by amidase: RORB6_12225, RORB6_23130.
  4-Guanidinobutanoate <=> 4-Aminobutanoate. 4-Guanidinobutanoate + H2O <=> 4-Aminobutanoate + Urea (R01990, EC 3.5.3.7). Catalysed by guanidinobutyrase: RORB6_24395.
  L-Arginine <=> D-Arginine (R00567, EC 5.1.1.10). Catalysed by amino-acid racemase: RORB6_23310.
  Indole <=> L-Tryptophan. L-Tryptophan + H2O <=> Indole + Pyruvate + Ammonia (R00673, EC 4.1.99.1). Catalysed by tryptophanase: tnaA (RORB6_15790).
  Indole <=> L-Tryptophan. L-Serine + Indole <=> L-Tryptophan + H2O (R00674, EC 4.2.1.20). Catalysed by tryptophan synthase alpha chain: trpA; tryptophan synthase beta chain: RORB6_08375.
  3-Dehydroshikimate <=> Shikimate. Shikimate + PQQ <=> 3-Dehydroshikimate + PQQH2 (R02415, EC 1.1.5.8). Catalysed by quinate dehydrogenase (quinone): RORB6_04655, RORB6_07295.
  Pyridoxal phosphate <=> Pyridoxamine phosphate. Pyridoxamine phosphate + H2O + Oxygen <=> Pyridoxal phosphate + Ammonia + Hydrogen peroxide (R00277, EC 1.4.3.5). Catalysed by pyridoxamine 5'-phosphate oxidase: RORB6_05060.
  Pyridoxamine phosphate <=> Pyridoxamine. ATP + Pyridoxamine <=> ADP + Pyridoxamine phosphate (R02493, EC 2.7.1.35). Catalysed by pyridoxine kinase: pdxK, RORB6_05070.
  D-Gluconic acid <=> D-Glucono-1,5-lactone. D-Glucono-1,5-lactone + H2O <=> D-Gluconic acid (R01519, EC 3.1.1.17). Catalysed by gluconolactonase: RORB6_19625.
  D-Glucono-1,5-lactone <=> D-Glucose. D-Glucose + Ubiquinone <=> D-Glucono-1,5-lactone + Ubiquinol (R06620, EC 1.1.5.2). Catalysed by quinoprotein glucose dehydrogenase: RORB6_14535.
  D-Gluconic acid <=> 6-Phospho-D-gluconate. ATP + D-Gluconic acid <=> ADP + 6-Phospho-D-gluconate (R01737, EC 2.7.1.12). Catalysed by gluconokinase: RORB6_15025, gntK (RORB6_20430).
  2-Dehydro-3-deoxy-D-gluconate <=> (4S)-4,6-Dihydroxy-2,5-dioxohexanoate. 2-Dehydro-3-deoxy-D-gluconate + NAD+ <=> (4S)-4,6-Dihydroxy-2,5-dioxohexanoate + NADH + H+ (R01542, EC 1.1.1.127). Catalysed by 2-dehydro-3-deoxy-D-gluconate 5-dehydrogenase: RORB6_08465, RORB6_23250.
  O-Phospho-L-serine <=> L-Cysteine. O-Phospho-L-serine + Hydrogen sulfide <=> L-Cysteine + Orthophosphate (R07274, EC 2.5.1.47). Catalysed by cysteine synthase: RORB6_00685, RORB6_13175.
  Thiamine <=> 5-(2-Hydroxyethyl)-4-methylthiazole + 4-Amino-5-hydroxymethyl-2-methylpyrimidine. Thiamine + H2O <=> 4-Amino-5-hydroxymethyl-2-methylpyrimidine + 5-(2-Hydroxyethyl)-4-methylthiazole + H+ (R02133, EC 3.5.99.2). Catalysed by thiaminase (transcriptional activator TenA): RORB6_05910, RORB6_06385.
  Thiamine <=> Thiamin monophosphate. ATP + Thiamine <=> ADP + Thiamin monophosphate (R02134, EC 2.7.1.89). Catalysed by thiamine kinase: thiK (RORB6_09140).
  4-Amino-5-aminomethyl-2-methylpyrimidine <=> 4-Amino-5-hydroxymethyl-2-methylpyrimidine. 4-Amino-5-aminomethyl-2-methylpyrimidine + H2O <=> 4-Amino-5-hydroxymethyl-2-methylpyrimidine + Ammonia (R09993, EC 3.5.99.2). Catalysed by thiaminase (transcriptional activator TenA): RORB6_05910, RORB6_06385.
  Thymine <=> Thymidine. Thymidine + Orthophosphate <=> Thymine + 2-Deoxy-D-ribose 1-phosphate (R01570, EC 2.4.2.2, 2.4.2.4). Catalysed by thymidine phosphorylase: deoA (RORB6_15290); purine/pyrimidine-nucleoside phosphorylase: RORB6_13555.
  Thymidine <=> dTMP. ATP + Thymidine <=> ADP + dTMP (R01567, EC 2.7.1.21). Catalysed by thymidine kinase: RORB6_03950.
  dTTP <=> dTMP. dTTP + H2O <=> dTMP + Diphosphate (R11323, EC 3.6.1.9, 3.6.1.-). Catalysed by nucleoside triphosphate diphosphatase: mazG; nucleoside triphosphate pyrophosphatase: RORB6_21140.
  dTMP <=> Thymine. dTMP + H2O <=> Thymine + 2-Deoxy-D-ribose 1-phosphate (R12956, EC 3.2.2.10). Catalysed by pyrimidine/purine-5'-nucleotide nucleosidase: RORB6_23600.
  Thymidine <=> dTMP. dTMP + H2O <=> Thymidine + Orthophosphate (R01569, EC 3.1.3.5, 3.1.3.89, 3.1.3.-). Catalysed by 5'-nucleotidase: RORB6_11625; 5'/3'-nucleotidase: RORB6_15870, surE; 5'-deoxynucleotidase: RORB6_01110; pyrimidine 5'-nucleotidase: RORB6_15325; 5'-nucleotidase / UDP-sugar diphosphatase: ushA.
  7,8-Diaminononanoate <=> 8-Amino-7-(carboxyamino)nonanoate. 7,8-Diaminononanoate + CO2 <=> 8-Amino-7-(carboxyamino)nonanoate (R12933, EC 6.3.3.3). Catalysed by dethiobiotin synthetase: RORB6_05550, bioD.
  3-Hydroxypimeloyl-CoA <=> 3-Oxopimeloyl-CoA. 3-Hydroxypimeloyl-CoA + NAD+ <=> 3-Oxopimeloyl-CoA + NADH + H+ (R05305, EC 1.1.1.35). Catalysed by 3-hydroxyacyl-CoA dehydrogenase / enoyl-CoA hydratase / 3-hydroxybutyryl-CoA epimerase: fadJ; 3-hydroxyacyl-CoA dehydrogenase / enoyl-CoA hydratase / 3-hydroxybutyryl-CoA epimerase / enoyl-CoA isomerase: fadB.
  3-Oxopimeloyl-CoA <=> Glutaryl-CoA. 3-Oxopimeloyl-CoA + CoA <=> Glutaryl-CoA + Acetyl-CoA (R05586, EC 2.3.1.16). Catalysed by acetyl-CoA acyltransferase: fadI, fadA.
  Biotin <=> Biotinyl-5'-AMP. ATP + Biotin <=> Diphosphate + Biotinyl-5'-AMP (R01074, EC 6.3.4.15). Catalysed by BirA family transcriptional regulator, biotin operon repressor / biotin---[acetyl-CoA-carboxylase] ligase: RORB6_17650.
  Biotinyl-5'-AMP <=> Holo-[carboxylase]. Biotinyl-5'-AMP + Apo-[carboxylase] <=> AMP + Holo-[carboxylase] (R05145, EC 6.3.4.15). Catalysed by BirA family transcriptional regulator, biotin operon repressor / biotin---[acetyl-CoA-carboxylase] ligase: RORB6_17650.
  (S)-Allantoin <=> (R)(-)-Allantoin (R03925, EC 5.1.99.3). Catalysed by allantoin racemase: RORB6_09695.
  Allantoate <=> (S)-Ureidoglycine. Allantoate + H2O <=> (S)-Ureidoglycine + Ammonia + CO2 (R02423, EC 3.5.3.9). Catalysed by allantoate deiminase: RORB6_09635.
  Urea <=> Urea-1-carboxylate. ATP + Urea + HCO3- <=> ADP + Orthophosphate + Urea-1-carboxylate (R00774, EC 6.3.4.6). Catalysed by urea/guanidine carboxylase: RORB6_06490.
  Urea-1-carboxylate <=> CO2. Urea-1-carboxylate + H2O <=> 2 CO2 + 2 Ammonia (R00005, EC 3.5.1.54). Catalysed by allophanate hydrolase: RORB6_06485.
  Urea <=> HCO3-. Urea + 2 H2O <=> HCO3- + 2 Ammonia (R13420, EC 3.5.1.5). Catalysed by urease subunit alpha: ureC (RORB6_21965); urease subunit beta: ureB (RORB6_21970); urease subunit gamma: ureA (RORB6_21980).
  HCO3- <=> CO2. HCO3- + H+ <=> CO2 + H2O (R10092, EC 4.2.1.1). Catalysed by carbonic anhydrase: RORB6_04840, RORB6_14525.
  (S)-Ureidoglycine <=> Glycine. (S)-Ureidoglycine + Glyoxylate <=> Glycine + Oxalureate (R10908, EC 2.6.1.112). Catalysed by (S)-ureidoglycine---glyoxylate transaminase: RORB6_09640.
  Starch <=> Dextrin. Starch <=> Dextrin + Maltose (R02112, EC 3.2.1.1). Catalysed by alpha-amylase: RORB6_02650, malS (RORB6_19660).
  Maltodextrin <=> Maltose. Maltodextrin + H2O <=> Maltose (R11262, EC 3.2.1.1). Catalysed by alpha-amylase: RORB6_02650, malS.
  Maltose <=> D-Glucose. Maltose + H2O <=> 2 D-Glucose (R00028, EC 3.2.1.20). Catalysed by alpha-glucosidase: RORB6_10925, RORB6_13505.
  Maltose <=> D-Glucose. Amylose + n D-Glucose <=> n Maltose (R05196, EC 2.4.1.25). Catalysed by 4-alpha-glucanotransferase: malQ.
  Tetrahydrobiopterin <=> 7,8-Dihydrobiopterin. Tetrahydrobiopterin + NADP+ <=> 7,8-Dihydrobiopterin + NADPH + H+ (R11765, EC 1.5.1.3). Catalysed by dihydrofolate reductase: folA.
  O-Acetyl-L-serine <=> S-Sulfo-L-cysteine. O-Acetyl-L-serine + Thiosulfate <=> S-Sulfo-L-cysteine + Acetate (R03132, EC 2.5.1.144). Catalysed by S-sulfo-L-cysteine synthase (O-acetyl-L-serine-dependent): cysM (RORB6_00640).
  Naringenin <=> Naringenin 7-O-beta-D-glucoside. Naringenin 7-O-beta-D-glucoside + H2O <=> Naringenin + beta-D-Glucose (R13081, EC 3.2.1.21). Catalysed by beta-glucosidase: RORB6_01675, RORB6_08330.
  N-Acetylneuraminate <=> N-Acetyl-D-mannosamine. N-Acetylneuraminate <=> N-Acetyl-D-mannosamine + Pyruvate (R01811, EC 4.1.3.3). Catalysed by N-acetylneuraminate lyase: RORB6_21275.
  Tyramine <=> 4-Hydroxyphenylacetaldehyde. Tyramine + H2O + Oxygen <=> 4-Hydroxyphenylacetaldehyde + Ammonia + Hydrogen peroxide (R02382, EC 1.4.3.21). Catalysed by primary-amine oxidase: tynA.
  L-2,4-Diaminobutanoate <=> 1,3-Diaminopropane. L-2,4-Diaminobutanoate <=> 1,3-Diaminopropane + CO2 (R07650, EC 4.1.1.86). Catalysed by L-2,4-diaminobutyrate decarboxylase: RORB6_06410.
  1,3-Diaminopropane <=> 3-Aminopropanal. 1,3-Diaminopropane + Oxygen + H2O <=> 3-Aminopropanal + Ammonia + Hydrogen peroxide (R03139, EC 1.4.3.21). Catalysed by primary-amine oxidase: tynA.
  (S)-4-Hydroxymandelonitrile <=> Dhurrin. Dhurrin + H2O <=> (S)-4-Hydroxymandelonitrile + beta-D-Glucose (R10035, EC 3.2.1.21). Catalysed by beta-glucosidase: RORB6_01675, RORB6_08330.
  Galactosylceramide <=> Sulfatide. Sulfatide + H2O <=> Galactosylceramide + Sulfate (R04856, EC 3.1.6.1). Catalysed by arylsulfatase: RORB6_12425.
  Reduced FMN <=> FMN. Reduced FMN + NADP+ <=> FMN + NADPH + H+ (R05706, EC 1.5.1.38). Catalysed by FMN reductase: RORB6_09965.
  Reduced FMN <=> Prenylated FMNH2. Dimethylallyl phosphate + Reduced FMN <=> Prenylated FMNH2 + Orthophosphate (R11225, EC 2.5.1.129). Catalysed by flavin prenyltransferase: RORB6_01000.
  2-Hydroxyhepta-2,4-dienedioate <=> 2,4-Dihydroxyhept-2-enedioate. 2-Hydroxyhepta-2,4-dienedioate + H2O <=> 2,4-Dihydroxyhept-2-enedioate (R06897, EC 4.2.1.-). Catalysed by 2-oxo-hept-3-ene-1,7-dioate hydratase: RORB6_15545.
  2-Oxohept-3-enedioate <=> 2,4-Dihydroxyhept-2-enedioate. 2-Oxohept-3-enedioate + H2O <=> 2,4-Dihydroxyhept-2-enedioate (R04132, EC 4.2.1.-). Catalysed by 2-oxo-hept-3-ene-1,7-dioate hydratase: RORB6_15545.
  L-Ribulose 5-phosphate <=> L-Ribulose. ATP + L-Ribulose <=> ADP + L-Ribulose 5-phosphate (R02439, EC 2.7.1.16). Catalysed by L-ribulokinase: RORB6_14905.
  S-(Hydroxymethyl)glutathione <=> S-Formylglutathione. S-(Hydroxymethyl)glutathione + NAD+ <=> S-Formylglutathione + NADH + H+ (R06983, EC 1.1.1.284). Catalysed by S-(hydroxymethyl)glutathione dehydrogenase / alcohol dehydrogenase: RORB6_07300.
  S-Formylglutathione <=> Formate. S-Formylglutathione + H2O <=> Formate + Glutathione (R00527, EC 3.1.2.12). Catalysed by S-formylglutathione hydrolase: RORB6_01560.
  Molybdoenzyme molybdenum cofactor <=> Guanylyl molybdenum cofactor. Molybdoenzyme molybdenum cofactor + GTP <=> Guanylyl molybdenum cofactor + Diphosphate (R11581, EC 2.7.7.77). Catalysed by molybdenum cofactor guanylyltransferase: mobA (RORB6_18500).
  Molybdoenzyme molybdenum cofactor <=> Cytidylyl molybdenum cofactor. Molybdoenzyme molybdenum cofactor + CTP <=> Cytidylyl molybdenum cofactor + Diphosphate (R11582, EC 2.7.7.76). Catalysed by molybdenum cofactor cytidylyltransferase: RORB6_04790.
  Ureidoacrylate <=> Aminoacrylate. Ureidoacrylate + H2O <=> Aminoacrylate + Carbamate (R09980, EC 3.5.1.110). Catalysed by ureidoacrylate peracid hydrolase: RORB6_09470.
  Dopamine <=> 3,4-Dihydroxyphenylacetaldehyde. Dopamine + H2O + Oxygen <=> 3,4-Dihydroxyphenylacetaldehyde + Ammonia + Hydrogen peroxide (R04300, EC 1.4.3.21). Catalysed by primary-amine oxidase: tynA.
  5-Oxoproline <=> L-Glutamate. ATP + 5-Oxoproline + 2 H2O <=> ADP + Orthophosphate + L-Glutamate (R00251, EC 3.5.2.9). Catalysed by 5-oxoprolinase (ATP-hydrolysing) subunit A: RORB6_11490; 5-oxoprolinase (ATP-hydrolysing) subunit B: RORB6_11500; 5-oxoprolinase (ATP-hydrolysing) subunit C: RORB6_11495.
  Propanoate <=> Propanoyl-CoA. ATP + Propanoate + CoA <=> AMP + Diphosphate + Propanoyl-CoA (R00925, EC 6.2.1.1). Catalysed by acetyl-CoA synthetase: RORB6_17105.
  Propanoate <=> Propanoyl-CoA. Acetyl-CoA + Propanoate <=> Acetate + Propanoyl-CoA (R00928, EC 2.8.3.1). Catalysed by propionate CoA-transferase: RORB6_02370.
  Propanoate <=> Propanoyl phosphate. ATP + Propanoate <=> ADP + Propanoyl phosphate (R01353, EC 2.7.2.1, 2.7.2.15). Catalysed by acetate kinase: RORB6_01085; propionate kinase: RORB6_03475, RORB6_03645.
  D-Galactosamine 6-phosphate <=> D-Tagatose 6-phosphate. D-Galactosamine 6-phosphate + H2O <=> D-Tagatose 6-phosphate + Ammonia (R08365, EC 3.5.99.-). Catalysed by D-galactosamine 6-phosphate deaminase/isomerase: RORB6_21640.
  D-Tagatose 6-phosphate <=> D-Tagatose 1,6-bisphosphate. D-Tagatose 6-phosphate + ATP <=> D-Tagatose 1,6-bisphosphate + ADP (R03236, EC 2.7.1.11). Catalysed by 6-phosphofructokinase 1: RORB6_18190, RORB6_18360; 6-phosphofructokinase 2: RORB6_04025.
  D-Tagatose 1,6-bisphosphate <=> D-Glyceraldehyde 3-phosphate. D-Tagatose 1,6-bisphosphate <=> Glycerone phosphate + D-Glyceraldehyde 3-phosphate (R01069, EC 4.1.2.40). Catalysed by tagatose 1,6-diphosphate aldolase GatY/KbaY: RORB6_21635; D-tagatose-1,6-bisphosphate aldolase subunit GatZ/KbaZ: RORB6_21670.
  D-Tagatose 6-phosphate <=> D-Tagatose 1,6-bisphosphate. CTP + D-Tagatose 6-phosphate <=> CDP + D-Tagatose 1,6-bisphosphate (R03237, EC 2.7.1.11). Catalysed by 6-phosphofructokinase 1: RORB6_18190, RORB6_18360; 6-phosphofructokinase 2: RORB6_04025.
  D-Tagatose 6-phosphate <=> D-Tagatose 1,6-bisphosphate. UTP + D-Tagatose 6-phosphate <=> UDP + D-Tagatose 1,6-bisphosphate (R03238, EC 2.7.1.11). Catalysed by 6-phosphofructokinase 1: RORB6_18190, RORB6_18360; 6-phosphofructokinase 2: RORB6_04025.
  D-Tagatose 6-phosphate <=> D-Tagatose 1,6-bisphosphate. ITP + D-Tagatose 6-phosphate <=> IDP + D-Tagatose 1,6-bisphosphate (R03239, EC 2.7.1.11). Catalysed by 6-phosphofructokinase 1: RORB6_18190, RORB6_18360; 6-phosphofructokinase 2: RORB6_04025.
  myo-Inositol 4-phosphate <=> myo-Inositol. myo-Inositol 4-phosphate + H2O <=> myo-Inositol + Orthophosphate (R01186, EC 3.1.3.25). Catalysed by myo-inositol-1(or 4)-monophosphatase: RORB6_00245, RORB6_11930.
  Glycerone <=> Glycerone phosphate. Phosphoenolpyruvate + Glycerone <=> Pyruvate + Glycerone phosphate (R01012, EC 2.7.1.121). Catalysed by phosphoenolpyruvate---glycerone phosphotransferase subunit DhaK: RORB6_21895; phosphoenolpyruvate---glycerone phosphotransferase subunit DhaL: RORB6_21890; phosphoenolpyruvate---glycerone phosphotransferase subunit DhaM: RORB6_21885.
  Glycerone <=> Glycerol. Glycerol + NAD+ <=> Glycerone + NADH + H+ (R01034, EC 1.1.1.6). Catalysed by glycerol dehydrogenase: gldA (RORB6_18115), RORB6_21900.
  4-Aminobutyraldehyde <=> 4-Aminobutanoate. 4-Aminobutyraldehyde + NADP+ + H2O <=> 4-Aminobutanoate + NADPH + H+ (R01986, EC 1.2.1.3). Catalysed by aldehyde dehydrogenase (NAD+): RORB6_01060.
  4-Aminobutyraldehyde <=> 4-Aminobutanoate. 4-Aminobutyraldehyde + NAD+ + H2O <=> 4-Aminobutanoate + NADH + H+ (R02549, EC 1.2.1.19, 1.2.1.3). Catalysed by aldehyde dehydrogenase (NAD+): RORB6_01060; aminobutyraldehyde dehydrogenase: RORB6_07095.
  N-Methylputrescine <=> 1-Methylpyrrolinium. N-Methylputrescine + Oxygen + H+ <=> 1-Methylpyrrolinium + Hydrogen peroxide + Ammonia (R04027, EC 1.4.3.21). Catalysed by primary-amine oxidase: tynA.
  Putrescine <=> N-Acetylputrescine. Acetyl-CoA + Putrescine <=> CoA + N-Acetylputrescine (R01154, EC 2.3.1.57). Catalysed by diamine N-acetyltransferase: RORB6_05585.
  Putrescine <=> 4-Aminobutyraldehyde. Putrescine + 2-Oxoglutarate <=> 4-Aminobutyraldehyde + L-Glutamate (R01155, EC 2.6.1.82). Catalysed by putrescine aminotransferase: RORB6_21865.
  Putrescine <=> 4-Aminobutyraldehyde. Putrescine + Pyruvate <=> 4-Aminobutyraldehyde + L-Alanine (R08714, EC 2.6.1.113). Catalysed by putrescine---pyruvate transaminase: RORB6_22250.
  3,4-Dihydroxymandelaldehyde <=> 3,4-Dihydroxyphenylethyleneglycol. 3,4-Dihydroxyphenylethyleneglycol + NAD+ <=> 3,4-Dihydroxymandelaldehyde + NADH + H+ (R04880, EC 1.1.1.1). Catalysed by S-(hydroxymethyl)glutathione dehydrogenase / alcohol dehydrogenase: RORB6_07300; acetaldehyde dehydrogenase / alcohol dehydrogenase: RORB6_03955; alcohol dehydrogenase, propanol-preferring: RORB6_06675; alcohol dehydrogenase: RORB6_18275.
  Creatinine <=> Creatine. Creatinine + H2O <=> Creatine (R01884, EC 3.5.2.10). Catalysed by creatinine amidohydrolase: RORB6_03540.
  Creatinine <=> N-Methylhydantoin. Creatinine + H2O <=> N-Methylhydantoin + Ammonia (R02922, EC 3.5.4.21). Catalysed by cytosine/creatinine deaminase: RORB6_03550, RORB6_11920, RORB6_20675.

This pathway is Metabolic pathways - Klebsiella ornithinolytica B6.
KEGG pathway ror01100
